One subsystem of Oscillatoria-nigro-viridis (paromita98/RECONSTRUCTION-OF-GENOME-SCALE-METABOLIC-MODEL), a genome-scale metabolic model of an organism or community that the file does not name: 11 reactions and 4 genes.

1. 4-hydroxybenzaldehyde:NAD+ oxidoreductase, EC 1.2.1.28
   H2O + NAD + p-Hydroxybenzaldehyde <=> 2 H+ + NADH + 4-Hydroxybenzoate  (cytosol)
   Genes: NC_019729_1_3263747_3262245
   KEGG R01293; MetaNetX MNXR105209

2. 4-Hydroxybenzaldehyde:NADP+ oxidoreductase, EC 1.2.1.7
   H2O + NADP + p-Hydroxybenzaldehyde <=> 2 H+ + NADPH + 4-Hydroxybenzoate  (cytosol)
   Genes: NC_019729_1_6496463_6495195
   KEGG R01294; MetaNetX MNXR106904

3. Benzaldehyde:NAD+ oxidoreductase, EC 1.2.1.29
   H2O + NAD + Benzaldehyde <=> 2 H+ + NADH + Benzoate  (cytosol)
   Genes: NC_019729_1_3263756_3262269
   KEGG R01419, R01486; MetaNetX MNXR96365

4. benzaldehyde:NADP+ oxidoreductase, EC 1.2.1.7
   H2O + NADP + Benzaldehyde <=> 2 H+ + NADPH + Benzoate  (cytosol)
   Genes: NC_019729_1_6496463_6495195
   KEGG R01420; MetaNetX MNXR106982

5. p-Methylbenzaldehyde:NADP+ oxidoreductase, EC 1.2.1.7
   H2O + NADP + p-Tolualdehyde <=> 2 H+ + NADPH + Toluate  (cytosol)
   Genes: NC_019729_1_153372_151996 or NC_019729_1_6496463_6495195
   KEGG R05289; MetaNetX MNXR109459

6. Benzaldehyde dehydrogenase, EC 1.2.1.7
   H2O + NAD + p-Tolualdehyde <=> 2 H+ + NADH + Toluate  (cytosol)
   Genes: NC_019729_1_6496463_6495195
   MetaNetX MNXR95031

7. rxn03934, EC 1.2.1.7
   H2O + NADP + o-Tolualdehyde <=> 2 H+ + NADPH + o-Toluate  (cytosol)
   Genes: NC_019729_1_153372_151996 or NC_019729_1_6496463_6495195
   KEGG R05663; MetaNetX MNXR109745

8. rxn03935, EC 1.2.1.7
   H2O + NADP + m-Tolualdehyde <=> 2 H+ + NADPH + m-toluate  (cytosol)
   Genes: NC_019729_1_153372_151996 or NC_019729_1_6496463_6495195
   KEGG R05664; MetaNetX MNXR109746

9. Benzaldehyde dehydrogenase, EC 1.2.1.7
   H2O + NAD + m-Tolualdehyde <=> 2 H+ + NADH + m-toluate  (cytosol)
   Genes: NC_019729_1_6496463_6495195
   MetaNetX MNXR94915

10. 3-hydroxybenzaldehyde:NADP+ oxidoreductase, EC 1.2.1.7
   H2O + NADP + 3-Hydroxybenzaldehyde <=> 2 H+ + NADPH + 3-Hydroxybenzoate  (cytosol)
   Genes: NC_019729_1_6496463_6495195
   KEGG R07666; MetaNetX MNXR111261

11. 3-hydroxybenzaldehyde:NAD+ oxidoreductase, EC 1.2.1.28
   H2O + NAD + 3-Hydroxybenzaldehyde <=> 2 H+ + NADH + 3-Hydroxybenzoate  (cytosol)
   Genes: NC_019729_1_3263747_3262245
   KEGG R07667; MetaNetX MNXR111262

Subsystem: mandelate degradation I